Glycerophospholipid metabolism in Acinetobacter baumannii NIPH 335 (part 2 of 2)
Subsystem of AGORA2 Acinetobacter baumannii NIPH 335, a genome-scale metabolic model of Acinetobacter baumannii NIPH 335, version 2.01. It holds 182 reactions and 23 genes.

- 1-isotetradecanoyl-sn-glycerol 3-phosphate (12-methyl-tridecanoyl, iso-C14) + fa1coa,Iso-C14:0 CoA Isotetradecanoyl-CoA -> CoA + H+ + 1,2-diisotetradecanoyl-sn-glycerol 3-phosphate (12-methyl-tridecanoyl, iso-C14) in the cytosol. isotetradecanoyl-1-acylglycerol-3-phosphate O-acyltransferase (EC 2.3.1.51), encoded by F920_RS08230 or F920_RS06960.
- CTP + H+ + 1,2-diisotetradecanoyl-sn-glycerol 3-phosphate (12-methyl-tridecanoyl, iso-C14) -> CDP-1,2-diisotetradecanoylglycerol (12-methyl-tridecanoyl, iso-C14) + Diphosphate in the cytosol. isotetradecanoyl-phosphatidate cytidylyltransferase (EC 2.7.7.41), encoded by F920_RS12170.
- CDP-1,2-diisotetradecanoylglycerol (12-methyl-tridecanoyl, iso-C14) + Glycerol 3-phosphate -> CMP + H+ + Phosphatidylglycerophosphate (12-methyltridecanoyl, iso-C14) in the cytosol. isotetradecanoyl-CDPdiacylglycerolsn-glycerol-3-phosphate 3-phosphatidyltransferase (EC 2.7.8.5), encoded by F920_RS21345.
- H2O + Phosphatidylglycerophosphate (12-methyltridecanoyl, iso-C14) -> Phosphatidylglycerol (12-methyltridecanoyl, iso-C14) + phosphate in the cytosol. isotetradecanoyl-Phosphatidylglycerophosphate phosphohydrolase (EC 3.1.3.27), encoded by F920_RS04870.
- CDP-1,2-diisotetradecanoylglycerol (12-methyl-tridecanoyl, iso-C14) + L-serine -> CMP + H+ + Phosphatidylserine (12-methyl-tridecanoyl, iso-C14) in the cytosol. isotetradecanoyl-CDPdiacylglycerol-serine O-phosphatidyltransferase (EC 2.7.8.8), encoded by F920_RS06865.
- H+ + Phosphatidylserine (12-methyl-tridecanoyl, iso-C14) -> CO2 + Phosphatidylethanolamine (12-methyl-tridecanoyl, iso-C14) in the cytosol. isotetradecanoyl-phosphatidylserine decarboxylase (EC 4.1.1.65), encoded by F920_RS04930.
- Glycerol 3-phosphate + H+ + fa3coa,Iso-C15:0 CoA Isopentadecanoyl-CoA -> 1-isopentadecanoyl-sn-glycerol 3-phosphate (13-methyl-tetradecanoyl, iso-C15) + CoA in the cytosol. isopentadecanoyl-glycerol-3-phosphate O-acyltransferase (EC 2.3.1.15), encoded by F920_RS06500.
- 1-isopentadecanoyl-sn-glycerol 3-phosphate (13-methyl-tetradecanoyl, iso-C15) + fa3coa,Iso-C15:0 CoA Isopentadecanoyl-CoA -> CoA + H+ + 1,2-diisopentadecanoyl-sn-glycerol 3-phosphate (13-methyl-tetradecanoyl, iso-C15) in the cytosol. isopentadecanoyl-1-acylglycerol-3-phosphate O-acyltransferase (EC 2.3.1.51), encoded by F920_RS06960 or F920_RS08230.
- CTP + H+ + 1,2-diisopentadecanoyl-sn-glycerol 3-phosphate (13-methyl-tetradecanoyl, iso-C15) -> CDP-1,2-diisopentadecanoylglycerol (13-methyl-tetradecanoyl, iso-C15) + Diphosphate in the cytosol. isopentadecanoyl-phosphatidate cytidylyltransferase (EC 2.7.7.41), encoded by F920_RS12170.
- CDP-1,2-diisopentadecanoylglycerol (13-methyl-tetradecanoyl, iso-C15) + Glycerol 3-phosphate -> CMP + H+ + Phosphatidylglycerophosphate (13-methyltetradecanoyl, iso-C15) in the cytosol. isopentadecanoyl-CDPdiacylglycerolsn-glycerol-3-phosphate 3-phosphatidyltransferase (EC 2.7.8.5), encoded by F920_RS21345.
- H2O + Phosphatidylglycerophosphate (13-methyltetradecanoyl, iso-C15) -> Phosphatidylglycerol (13-methyltetradecanoyl, iso-C15) + phosphate in the cytosol. isopentadecanoyl-Phosphatidylglycerophosphate phosphohydrolase (EC 3.1.3.27), encoded by F920_RS04870.
- CDP-1,2-diisopentadecanoylglycerol (13-methyl-tetradecanoyl, iso-C15) + L-serine -> CMP + H+ + Phosphatidylserine (13-methyl-tetradecanoyl, iso-C15) in the cytosol. isopentadecanoyl-CDPdiacylglycerol-serine O-phosphatidyltransferase (EC 2.7.8.8), encoded by F920_RS06865.
- H+ + Phosphatidylserine (13-methyl-tetradecanoyl, iso-C15) -> CO2 + Phosphatidylethanolamine (13-methyl-tetradecanoyl, iso-C15) in the cytosol. isopentadecanoyl-phosphatidylserine decarboxylase (EC 4.1.1.65), encoded by F920_RS04930.
- Glycerol 3-phosphate + H+ + fa6coa,Iso-C16:0 CoA Isohexadecanoyl-CoA -> 1-isohexadecanoyl-sn-glycerol 3-phosphate (14-methyl-pentadecanoyl, iso-C16) + CoA in the cytosol. isohexadecanoyl-glycerol-3-phosphate O-acyltransferase (EC 2.3.1.15), encoded by F920_RS06500.
- 1-isohexadecanoyl-sn-glycerol 3-phosphate (14-methyl-pentadecanoyl, iso-C16) + fa6coa,Iso-C16:0 CoA Isohexadecanoyl-CoA -> CoA + H+ + 1,2-diisohexadecanoyl-sn-glycerol 3-phosphate (14-methyl-pentadecanoyl, iso-C16) in the cytosol. isohexadecanoyl-1-acylglycerol-3-phosphate O-acyltransferase (EC 2.3.1.51), encoded by F920_RS06960 or F920_RS08230.
- CTP + H+ + 1,2-diisohexadecanoyl-sn-glycerol 3-phosphate (14-methyl-pentadecanoyl, iso-C16) -> CDP-1,2-diisohexadecanoylglycerol (14-methyl-pentadecanoyl, iso-C16) + Diphosphate in the cytosol. isohexadecanoyl-phosphatidate cytidylyltransferase (EC 2.7.7.41), encoded by F920_RS12170.
- CDP-1,2-diisohexadecanoylglycerol (14-methyl-pentadecanoyl, iso-C16) + Glycerol 3-phosphate -> CMP + H+ + Phosphatidylglycerophosphate (14-methylpentadecanoyl, iso-C16) in the cytosol. isohexadecanoyl-CDPdiacylglycerolsn-glycerol-3-phosphate 3-phosphatidyltransferase (EC 2.7.8.5), encoded by F920_RS21345.
- H2O + Phosphatidylglycerophosphate (14-methylpentadecanoyl, iso-C16) -> Phosphatidylglycerol (14-methylpentadecanoyl, iso-C16) + phosphate in the cytosol. isohexadecanoyl-Phosphatidylglycerophosphate phosphohydrolase (EC 3.1.3.27), encoded by F920_RS04870.
- CDP-1,2-diisohexadecanoylglycerol (14-methyl-pentadecanoyl, iso-C16) + L-serine -> CMP + H+ + Phosphatidylserine (14-methyl-pentadecanoyl, iso-C16) in the cytosol. isohexadecanoyl-CDPdiacylglycerol-serine O-phosphatidyltransferase (EC 2.7.8.8), encoded by F920_RS06865.
- H+ + Phosphatidylserine (14-methyl-pentadecanoyl, iso-C16) -> CO2 + Phosphatidylethanolamine (14-methyl-pentadecanoyl, iso-C16) in the cytosol. isohexadecanoyl-phosphatidylserine decarboxylase (EC 4.1.1.65), encoded by F920_RS04930.
- Glycerol 3-phosphate + fa11coa, Iso-C17:0 CoA Isoheptadecanoyl-CoA -> 1-isoheptadecanoyl-sn-glycerol 3-phosphate (15-methyl-hexadecanoyl, iso-C17) + CoA in the cytosol. isoheptadecanoyl-glycerol-3-phosphate O-acyltransferase (EC 2.3.1.15), encoded by F920_RS06500.
- 1-isoheptadecanoyl-sn-glycerol 3-phosphate (15-methyl-hexadecanoyl, iso-C17) + fa11coa, Iso-C17:0 CoA Isoheptadecanoyl-CoA -> CoA + 1,2-diisoheptadecanoyl-sn-glycerol 3-phosphate (15-methyl-hexadecanoyl, iso-C17) in the cytosol. isoheptadecanoyl-1-acylglycerol-3-phosphate O-acyltransferase (EC 2.3.1.51), encoded by F920_RS06960 or F920_RS08230.
- CTP + H+ + 1,2-diisoheptadecanoyl-sn-glycerol 3-phosphate (15-methyl-hexadecanoyl, iso-C17) -> CDP-1,2-diisoheptadecanoylglycerol (15-methyl-hexadecanoyl, iso-C17) + Diphosphate in the cytosol. isoheptadecanoyl-phosphatidate cytidylyltransferase (EC 2.7.7.41), encoded by F920_RS12170.
- CDP-1,2-diisoheptadecanoylglycerol (15-methyl-hexadecanoyl, iso-C17) + Glycerol 3-phosphate -> CMP + H+ + Phosphatidylglycerophosphate (15-methyl-hexadecanoyl, iso-C17) in the cytosol. isoheptadecanoyl-CDPdiacylglycerolsn-glycerol-3-phosphate 3-phosphatidyltransferase (EC 2.7.8.5), encoded by F920_RS21345.
- H2O + Phosphatidylglycerophosphate (15-methyl-hexadecanoyl, iso-C17) -> Phosphatidylglycerol (15-methyl-hexadecanoyl, iso-C17) + phosphate in the cytosol. isoheptadecanoyl-Phosphatidylglycerophosphate phosphohydrolase (EC 3.1.3.27), encoded by F920_RS04870.
- CDP-1,2-diisoheptadecanoylglycerol (15-methyl-hexadecanoyl, iso-C17) + L-serine -> CMP + H+ + Phosphatidylserine (15-methyl-hexadecanoyl, iso-C17) in the cytosol. isoheptadecanoyl-CDPdiacylglycerol-serine O-phosphatidyltransferase (EC 2.7.8.8), encoded by F920_RS06865.
- H+ + Phosphatidylserine (15-methyl-hexadecanoyl, iso-C17) -> CO2 + Phosphatidylethanolamine (15-methyl-hexadecanoyl, iso-C17) in the cytosol. isoheptadecanoyl-phosphatidylserine decarboxylase (EC 4.1.1.65), encoded by F920_RS04930.
- Glycerol 3-phosphate + NAD+ <-> Dihydroxyacetone phosphate + H+ + NADH in the cytosol. Glycerol-3-Phosphate Dehydrogenase (NAD) (EC 1.1.1.94), encoded by F920_RS10845.
- Dihydroxyacetone phosphate + H2O -> glycerone + phosphate in the cytosol. Alkaline Phosphatase (EC 3.1.3.1), encoded by F920_RS20575.
- Glycerol 3-phosphate + NADP+ -> Dihydroxyacetone phosphate + H+ + NADPH in the cytosol. glycerol-3-phosphate dehydrogenase (NADP) (EC 1.1.1.94), encoded by F920_RS10845.
- Glycerol 3-phosphate + Ubiquinone-8 -> Dihydroxyacetone phosphate + Ubiquinol-8 in the cytosol. glycerol-3-phosphate dehydrogenase (ubiquinone-8) (EC 1.1.99.5), encoded by F920_RS08660.
- Glycerol 3-phosphate + Menaquinone 8 -> Dihydroxyacetone phosphate + Menaquinol 8 in the cytosol. glycerol-3-phosphate dehydrogenase (menaquinone-8) (EC 1.1.99.5), encoded by F920_RS08660.
- 2-Demethylmenaquinone 8 + Glycerol 3-phosphate -> 2-Demethylmenaquinol 8 + Dihydroxyacetone phosphate in the cytosol. glycerol-3-phosphate dehydrogenase (demethylmenaquinone-8) (EC 1.1.99.5), encoded by F920_RS08660.
- FAD + Glycerol 3-phosphate -> Dihydroxyacetone phosphate + FADH2 in the cytosol. glycerol 3 phosphate dehydrogenase FAD irreversible, encoded by F920_RS08660.
- CDP-1,2-ditetradecanoylglycerol + L-serine -> CMP + H+ + phosphatidylserine (ditetradecanoyl, n-C14:0) in the cytosol. Phosphatidylserine syntase (n-C14:0) (EC 2.7.8.8), encoded by F920_RS06865.
- H+ + phosphatidylserine (ditetradecanoyl, n-C14:0) -> CO2 + phosphatidylethanolamine (ditetradecanoyl, n-C14:0) in the cytosol. Phosphatidylserine decarboxylase (n-C14:0) (EC 4.1.1.65), encoded by F920_RS04930.
- ATP + CoA + Pimelate -> AMP + Pimeloyl-CoA + Diphosphate in the cytosol. 6-carboxyhexanoate-CoA ligase (EC 6.2.1.14), no gene assigned.
- 1,2-Diacyl-sn-glycerol (didodecanoyl, n-C12:0) + ATP -> ADP + H+ + 1,2-didodecanoyl-sn-glycerol 3-phosphate in the cytosol. diacylglycerol kinase (n-C12:0) (EC 2.7.1.107), encoded by F920_RS08690.
- 1,2-Diacyl-sn-glycerol (ditetradecanoyl, n-C14:0) + ATP -> ADP + H+ + 1,2-ditetradecanoyl-sn-glycerol 3-phosphate in the cytosol. diacylglycerol kinase (n-C14:0) (EC 2.7.1.107), encoded by F920_RS08690.
- 1,2-Diacyl-sn-glycerol (ditetradec-7-enoyl, n-C14:1) + ATP -> ADP + H+ + 1,2-ditetradec-7-enoyl-sn-glycerol 3-phosphate in the cytosol. diacylglycerol kinase (n-C14:1) (EC 2.7.1.107), encoded by F920_RS08690.
- 1,2-Diacyl-sn-glycerol (dihexadecanoyl, n-C16:0) + ATP -> ADP + H+ + 1,2-dihexadecanoyl-sn-glycerol 3-phosphate in the cytosol. diacylglycerol kinase (n-C16:0) (EC 2.7.1.107), encoded by F920_RS08690.
- 1,2-Diacyl-sn-glycerol (dihexadec-9-enoyl, n-C16:1) + ATP -> ADP + H+ + 1,2-dihexadec-9-enoyl-sn-glycerol 3-phosphate in the cytosol. diacylglycerol kinase (n-C16:1) (EC 2.7.1.107), encoded by F920_RS08690.
- 1,2-Diacyl-sn-glycerol (dioctadecanoyl, n-C18:0) + ATP -> ADP + H+ + 1,2-dioctadecanoyl-sn-glycerol 3-phosphate in the cytosol. diacylglycerol kinase (n-C18:0) (EC 2.7.1.107), encoded by F920_RS08690.
- 1,2-Diacyl-sn-glycerol (dioctadec-11-enoyl, n-C18:1) + ATP -> ADP + H+ + 1,2-dioctadec-11-enoyl-sn-glycerol 3-phosphate in the cytosol. diacylglycerol kinase (n-C18:1) (EC 2.7.1.107), encoded by F920_RS08690.
- sn-Glycero-3-phosphocholine + H2O -> Choline + Glycerol 3-phosphate + H+ in the cytosol. Glycerophosphodiester Phosphodiesterase (Glycerophosphocholine) (EC 3.1.4.2, 3.1.4.46), encoded by F920_RS08700 or F920_RS22075 or F920_RS07575.
- 1,2-Dianteisoheptadecanoyl-sn-glycerol + ATP -> ADP + H+ + 1,2-dianteisoheptadecanoyl-sn-glycerol 3-phosphate (14-methyl-hexadecanoyl, anteiso-C17) in the cytosol. anteisoheptadecanoyl-Diacylglycerol kinase (EC 2.7.1.107), encoded by F920_RS08690.
- 1,2-Dianteisopentadecanoyl-sn-glycerol + ATP -> ADP + H+ + 1,2-dianteisopentadecanoyl-sn-glycerol 3-phosphate (12-methyl-tetradecanoyl, anteiso-C15) in the cytosol. anteisopentadecanoyl-Diacylglycerol kinase (EC 2.7.1.107), encoded by F920_RS08690.
- 1,2-Diisoheptadecanoyl-sn-glycerol + ATP -> ADP + H+ + 1,2-diisoheptadecanoyl-sn-glycerol 3-phosphate (15-methyl-hexadecanoyl, iso-C17) in the cytosol. isoheptadecanoyl-Diacylglycerol kinase (EC 2.7.1.107), encoded by F920_RS08690.
- 1,2-Diisohexadecanoyl-sn-glycerol + ATP -> ADP + H+ + 1,2-diisohexadecanoyl-sn-glycerol 3-phosphate (14-methyl-pentadecanoyl, iso-C16) in the cytosol. isohexadecanoyl-Diacylglycerol kinase (EC 2.7.1.107), encoded by F920_RS08690.
- 1,2-Diisopentadecanoyl-sn-glycerol + ATP -> ADP + H+ + 1,2-diisopentadecanoyl-sn-glycerol 3-phosphate (13-methyl-tetradecanoyl, iso-C15) in the cytosol. isopentadecanoyl-Diacylglycerol kinase (EC 2.7.1.107), encoded by F920_RS08690.
- 1,2-Diisotetradecanoyl-sn-glycerol + ATP -> ADP + H+ + 1,2-diisotetradecanoyl-sn-glycerol 3-phosphate (12-methyl-tridecanoyl, iso-C14) in the cytosol. isotetradecanoyl-Diacylglycerol kinase (EC 2.7.1.107), encoded by F920_RS08690.
- 1-Acyl-sn-glycero-3-phosphoethanolamine (n-C12:0) + H2O -> laurate + sn-Glycero-3-phosphoethanolamine + H+ in the cytosol. Lysophospholipase L1 (2-acylglycerophosphoethanolamine, n-C12:0) (EC 3.1.1.5), encoded by F920_RS10575 or F920_RS11915 or F920_RS16915.
- sn-Glycero-3-phosphoethanolamine + H2O -> Ethanolamine + Glycerol 3-phosphate + H+ in the cytosol. Glycerophosphodiester phosphodiesterase (Glycerophosphoethanolamine) (EC 3.1.4.46), encoded by F920_RS08700 or F920_RS22075 or F920_RS07575.
- 1-Acyl-sn-glycero-3-phosphoethanolamine (n-C14:0) + H2O -> sn-Glycero-3-phosphoethanolamine + H+ + tetradecanoate (n-C14:0) in the cytosol. Lysophospholipase L1 (2-acylglycerophosphoethanolamine, n-C14:0) (EC 3.1.1.5), encoded by F920_RS10575 or F920_RS16915 or F920_RS11915.
- 1-Acyl-sn-glycero-3-phosphoethanolamine (n-C14:1) + H2O -> sn-Glycero-3-phosphoethanolamine + H+ + tetradecenoate (n-C14:1) in the cytosol. Lysophospholipase L1 (2-acylglycerophosphoethanolamine, n-C14:1) (EC 3.1.1.5), encoded by F920_RS10575 or F920_RS11915 or F920_RS16915.
- 1-Acyl-sn-glycero-3-phosphoethanolamine (n-C16:0) + H2O -> sn-Glycero-3-phosphoethanolamine + H+ + Hexadecanoate (n-C16:0) in the cytosol. Lysophospholipase L1 (2-acylglycerophosphoethanolamine, n-C16:0) (EC 3.1.1.5), encoded by F920_RS16915 or F920_RS11915 or F920_RS10575.
- 1-Acyl-sn-glycero-3-phosphoethanolamine (n-C16:1) + H2O -> sn-Glycero-3-phosphoethanolamine + H+ + Hexadecenoate (n-C16:1) in the cytosol. Lysophospholipase L1 (2-acylglycerophosphoethanolamine, n-C16:1) (EC 3.1.1.5), encoded by F920_RS10575 or F920_RS16915 or F920_RS11915.
- 1-Acyl-sn-glycero-3-phosphoethanolamine (n-C18:0) + H2O -> sn-Glycero-3-phosphoethanolamine + H+ + octadecanoate (n-C18:0) in the cytosol. Lysophospholipase L1 (2-acylglycerophosphoethanolamine, n-C18:0) (EC 3.1.1.5), encoded by F920_RS16915 or F920_RS11915 or F920_RS10575.
- 1-Acyl-sn-glycero-3-phosphoethanolamine (n-C18:1) + H2O -> sn-Glycero-3-phosphoethanolamine + H+ + octadecenoate (n-C18:1) in the cytosol. Lysophospholipase L1 (2-acylglycerophosphoethanolamine, n-C18:1) (EC 3.1.1.5), encoded by F920_RS10575 or F920_RS16915 or F920_RS11915.
- 1-Acyl-sn-glycero-3-phosphoglycerol (n-C12:0) + H2O -> laurate + Glycerophosphoglycerol + H+ in the cytosol. Lysophospholipase L1 (2-acylglycerophosphoglycerol, n-C12:0) (EC 3.1.1.5), encoded by F920_RS10575 or F920_RS16915 or F920_RS11915.
- Glycerophosphoglycerol + H2O -> Glycerol 3-phosphate + Glycerol + H+ in the cytosol. Glycerophosphodiester phosphodiesterase (Glycerophosphoglycerol) (EC 3.1.4.46), encoded by F920_RS07575 or F920_RS22075 or F920_RS08700.
- 1-Acyl-sn-glycero-3-phosphoglycerol (n-C14:0) + H2O -> Glycerophosphoglycerol + H+ + tetradecanoate (n-C14:0) in the cytosol. Lysophospholipase L1 (2-acylglycerophosphoglycerol, n-C14:0) (EC 3.1.1.5), encoded by F920_RS11915 or F920_RS16915 or F920_RS10575.
- 1-Acyl-sn-glycero-3-phosphoglycerol (n-C14:1) + H2O -> Glycerophosphoglycerol + H+ + tetradecenoate (n-C14:1) in the cytosol. Lysophospholipase L1 (2-acylglycerophosphoglycerol, n-C14:1) (EC 3.1.1.5), encoded by F920_RS10575 or F920_RS11915 or F920_RS16915.
- 1-Acyl-sn-glycero-3-phosphoglycerol (n-C16:0) + H2O -> Glycerophosphoglycerol + H+ + Hexadecanoate (n-C16:0) in the cytosol. Lysophospholipase L1 (2-acylglycerophosphoglycerol, n-C16:0) (EC 3.1.1.5), encoded by F920_RS11915 or F920_RS16915 or F920_RS10575.
- 1-Acyl-sn-glycero-3-phosphoglycerol (n-C16:1) + H2O -> Glycerophosphoglycerol + H+ + Hexadecenoate (n-C16:1) in the cytosol. Lysophospholipase L1 (2-acylglycerophosphoglycerol, n-C16:1) (EC 3.1.1.5), encoded by F920_RS10575 or F920_RS11915 or F920_RS16915.
- 1-Acyl-sn-glycero-3-phosphoglycerol (n-C18:0) + H2O -> Glycerophosphoglycerol + H+ + octadecanoate (n-C18:0) in the cytosol. Lysophospholipase L1 (2-acylglycerophosphoglycerol, n-C18:0) (EC 3.1.1.5), encoded by F920_RS11915 or F920_RS16915 or F920_RS10575.
- 1-Acyl-sn-glycero-3-phosphoglycerol (n-C18:1) + H2O -> Glycerophosphoglycerol + H+ + octadecenoate (n-C18:1) in the cytosol. Lysophospholipase L1 (2-acylglycerophosphoglycerol, n-C18:1) (EC 3.1.1.5), encoded by F920_RS10575 or F920_RS16915 or F920_RS11915.
- 2-dodecanoyl-sn-glycerol 3-phosphate + H2O -> laurate + Glycerol 3-phosphate + 2 H+ in the cytosol. Lysophospholipase L2 (2-acylglycerophosphotidate, n-C12:0) (EC 3.1.1.5), encoded by F920_RS11915 or F920_RS16915 or F920_RS10575.
- 2-tetradecanoyl-sn-glycerol 3-phosphate + H2O -> Glycerol 3-phosphate + 2 H+ + tetradecanoate (n-C14:0) in the cytosol. Lysophospholipase L2 (2-acylglycerophosphotidate, n-C14:0) (EC 3.1.1.5), encoded by F920_RS10575 or F920_RS11915 or F920_RS16915.
- 2-tetradec-7-enoyl-sn-glycerol 3-phosphate + H2O -> Glycerol 3-phosphate + 2 H+ + tetradecenoate (n-C14:1) in the cytosol. Lysophospholipase L2 (2-acylglycerophosphotidate, n-C14:1) (EC 3.1.1.5), encoded by F920_RS11915 or F920_RS16915 or F920_RS10575.
- 2-hexadecanoyl-sn-glycerol 3-phosphate + H2O -> Glycerol 3-phosphate + 2 H+ + Hexadecanoate (n-C16:0) in the cytosol. Lysophospholipase L2 (2-acylglycerophosphotidate, n-C16:0) (EC 3.1.1.5), encoded by F920_RS10575 or F920_RS16915 or F920_RS11915.
- 2-hexadec-9-enoyl-sn-glycerol 3-phosphate + H2O -> Glycerol 3-phosphate + 2 H+ + Hexadecenoate (n-C16:1) in the cytosol. Lysophospholipase L2 (2-acylglycerophosphotidate, n-C16:1) (EC 3.1.1.5), encoded by F920_RS11915 or F920_RS16915 or F920_RS10575.
- 2-octadecanoyl-sn-glycerol 3-phosphate + H2O -> Glycerol 3-phosphate + 2 H+ + octadecanoate (n-C18:0) in the cytosol. Lysophospholipase L2 (2-acylglycerophosphotidate, n-C18:0) (EC 3.1.1.5), encoded by F920_RS10575 or F920_RS11915 or F920_RS16915.
- 2-octadec-11-enoyl-sn-glycerol 3-phosphate + H2O -> Glycerol 3-phosphate + 2 H+ + octadecenoate (n-C18:1) in the cytosol. Lysophospholipase L2 (2-acylglycerophosphotidate, n-C18:1) (EC 3.1.1.5), encoded by F920_RS11915 or F920_RS16915 or F920_RS10575.
- 2-Acyl-sn-glycero-3-phosphoethanolamine (n-C12:0) + H2O -> laurate + sn-Glycero-3-phosphoethanolamine + H+ in the cytosol. Lysophospholipase L2 (2-acylglycerophosphoethanolamine, n-C12:0) (EC 3.1.1.5), encoded by F920_RS10575 or F920_RS11915 or F920_RS16915.
- 2-Acyl-sn-glycero-3-phosphoethanolamine (n-C14:0) + H2O -> sn-Glycero-3-phosphoethanolamine + H+ + tetradecanoate (n-C14:0) in the cytosol. Lysophospholipase L2 (2-acylglycerophosphoethanolamine, n-C14:0) (EC 3.1.1.5), encoded by F920_RS10575 or F920_RS11915 or F920_RS16915.
- 2-Acyl-sn-glycero-3-phosphoethanolamine (n-C14:1) + H2O -> sn-Glycero-3-phosphoethanolamine + H+ + tetradecenoate (n-C14:1) in the cytosol. Lysophospholipase L2 (2-acylglycerophosphoethanolamine, n-C14:1) (EC 3.1.1.5), encoded by F920_RS10575 or F920_RS16915 or F920_RS11915.
- 2-Acyl-sn-glycero-3-phosphoethanolamine (n-C16:0) + H2O -> sn-Glycero-3-phosphoethanolamine + H+ + Hexadecanoate (n-C16:0) in the cytosol. Lysophospholipase L2 (2-acylglycerophosphoethanolamine, n-C16:0) (EC 3.1.1.5), encoded by F920_RS11915 or F920_RS16915 or F920_RS10575.
- 2-Acyl-sn-glycero-3-phosphoethanolamine (n-C16:1) + H2O -> sn-Glycero-3-phosphoethanolamine + H+ + Hexadecenoate (n-C16:1) in the cytosol. Lysophospholipase L2 (2-acylglycerophosphoethanolamine, n-C16:1) (EC 3.1.1.5), encoded by F920_RS10575 or F920_RS16915 or F920_RS11915.
- 2-Acyl-sn-glycero-3-phosphoethanolamine (n-C18:0) + H2O -> sn-Glycero-3-phosphoethanolamine + H+ + octadecanoate (n-C18:0) in the cytosol. Lysophospholipase L2 (2-acylglycerophosphoethanolamine, n-C18:0) (EC 3.1.1.5), encoded by F920_RS16915 or F920_RS11915 or F920_RS10575.
- 2-Acyl-sn-glycero-3-phosphoethanolamine (n-C18:1) + H2O -> sn-Glycero-3-phosphoethanolamine + H+ + octadecenoate (n-C18:1) in the cytosol. Lysophospholipase L2 (2-acylglycerophosphoethanolamine, n-C18:1) (EC 3.1.1.5), encoded by F920_RS11915 or F920_RS16915 or F920_RS10575.
- 2-Acyl-sn-glycero-3-phosphoglycerol (n-C12:0) + H2O -> laurate + Glycerophosphoglycerol + H+ in the cytosol. Lysophospholipase L2 (2-acylglycerophosphoglycerol, n-C12:0) (EC 3.1.1.5), encoded by F920_RS16915 or F920_RS11915 or F920_RS10575.
- 2-Acyl-sn-glycero-3-phosphoglycerol (n-C14:0) + H2O -> Glycerophosphoglycerol + H+ + tetradecanoate (n-C14:0) in the cytosol. Lysophospholipase L2 (2-acylglycerophosphoglycerol, n-C14:0) (EC 3.1.1.5), encoded by F920_RS11915 or F920_RS16915 or F920_RS10575.
- 2-Acyl-sn-glycero-3-phosphoglycerol (n-C14:1) + H2O -> Glycerophosphoglycerol + H+ + tetradecenoate (n-C14:1) in the cytosol. Lysophospholipase L2 (2-acylglycerophosphoglycerol, n-C14:1) (EC 3.1.1.5), encoded by F920_RS10575 or F920_RS11915 or F920_RS16915.
- 2-Acyl-sn-glycero-3-phosphoglycerol (n-C16:0) + H2O -> Glycerophosphoglycerol + H+ + Hexadecanoate (n-C16:0) in the cytosol. Lysophospholipase L2 (2-acylglycerophosphoglycerol, n-C16:0) (EC 3.1.1.5), encoded by F920_RS11915 or F920_RS16915 or F920_RS10575.
- 2-Acyl-sn-glycero-3-phosphoglycerol (n-C16:1) + H2O -> Glycerophosphoglycerol + H+ + Hexadecenoate (n-C16:1) in the cytosol. Lysophospholipase L2 (2-acylglycerophosphoglycerol, n-C16:1) (EC 3.1.1.5), encoded by F920_RS16915 or F920_RS11915 or F920_RS10575.
- 2-Acyl-sn-glycero-3-phosphoglycerol (n-C18:0) + H2O -> Glycerophosphoglycerol + H+ + octadecanoate (n-C18:0) in the cytosol. Lysophospholipase L2 (2-acylglycerophosphoglycerol, n-C18:0) (EC 3.1.1.5), encoded by F920_RS11915 or F920_RS16915 or F920_RS10575.
- 2-Acyl-sn-glycero-3-phosphoglycerol (n-C18:1) + H2O -> Glycerophosphoglycerol + H+ + octadecenoate (n-C18:1) in the cytosol. Lysophospholipase L2 (2-acylglycerophosphoglycerol, n-C18:1) (EC 3.1.1.5), encoded by F920_RS10575 or F920_RS16915 or F920_RS11915.